One subsystem of AGORA 1.03 Streptococcus sanguinis SK36, a genome-scale metabolic model of Streptococcus sanguinis SK36: 4 reactions and 4 genes.

reaction | equation | compartment | EC | gene rule | PMID
Alanyl Aminopeptidase (Cys-Gly) | L-cysteinylglycine + H2O → L-cysteine + Glycine | cytosol | 3.4.11.1, 3.4.11.2, 3.4.11.23 | g.1182.peg.216 or g.1182.peg.1908 | -
Gamma-Glutamylcysteine Synthetase | ATP + L-cysteine + L-glutamate(1-) → ADP + gamma-L-Glutamyl-L-cysteine + H+ + phosphate | cytosol | 6.3.2.2 | g.1182.peg.1994 | -
Glutathione Synthetase | ATP + gamma-L-Glutamyl-L-cysteine + Glycine → ADP + Reduced glutathione + H+ + phosphate | cytosol | 6.3.2.3 | g.1182.peg.1994 | -
glutathione disulfide reductase | 2 Reduced glutathione + NADP+ ⇌ Oxidized glutathione + H+ + NADPH | cytosol | - | g.1182.peg.638 | -

Subsystem: Glutathione metabolism